Dietary fiber binding in Homo sapiens
Subsystem of Generic genome-scale metabolic model of Homo sapiens (QuantitativeBiology/ai-hackathon-humangem), a genome-scale metabolic model of Homo sapiens. It holds 12 reactions.

1. Binding of Betaglucans with Glycocholate (MAR06867)
   glycocholate + Beta-Glucans -> Beta Glucan-Glycocholate Complex  (extracellular)
   Evidence: PMID 19119839, 19337540, 17251929

2. Binding of Betaglucans with Taurocholate (MAR06868)
   taurocholate + Beta-Glucans -> beta glucan-taurocholic acid complex  (extracellular)
   Evidence: PMID 19119839, 19337540, 17251929

3. Binding of Betaglucans with Taurodeoxycholate (MAR06869)
   taurodeoxycholate + Beta-Glucans -> beta glucan-taurodeoxycholic acid complex  (extracellular)
   Evidence: PMID 19119839, 19337540, 17251929

4. Binding of Guar Gums with Deoxyxholic Acid (MAR06919)
   3alpha,12alpha-dihydroxy-5beta-cholanate + Gums -> guar gum-deoxyxholic acid complex  (extracellular)
   Evidence: PMID 21611850, 7825524

5. Binding of Guar Gums with Glycocholate (MAR06920)
   glycocholate + Gums -> Guar Gum-Glycocholate Complex  (extracellular)
   Evidence: PMID 21611850, 7825524

6. Binding of Guar Gums with Taurocholate (MAR06922)
   taurocholate + Gums -> guar gum-taurocholic acid complex  (extracellular)
   Evidence: PMID 21611850, 7825524

7. Binding of Pectins with Deoxycholic Acid (MAR07159)
   3alpha,12alpha-dihydroxy-5beta-cholanate + H+ + Pectin -> pectin-deoxycholic acid complex  (extracellular)
   Evidence: PMID 16925468, 12537466, 9808647

8. Binding of Pectins with Glycocholate (MAR07176)
   glycocholate + H+ + Pectin -> Pectin-Glycocholate Complex  (extracellular)
   Evidence: PMID 16925468, 12537466, 9808647

9. Binding of Pectins with Taurocholate (MAR07177)
   H+ + taurocholate + Pectin -> pectin-taurocholic acid complex  (extracellular)
   Evidence: PMID 16925468, 12537466, 9808647

10. Binding of Psyllium with Glycocholate (MAR07195)
   glycocholate + Psyllium -> psillium-glycocholic acid complex  (extracellular)

11. Binding of Psyllium with Taurocholate (MAR07255)
   taurocholate + Psyllium -> psyllium-taurocholic acid complex  (extracellular)

12. Binding of Psyllium with Taurodeoxycholate (MAR07439)
   taurodeoxycholate + Psyllium -> psyllium-taurodeoxycholic acid complex  (extracellular)